Threonine and Lysine Metabolism in an organism or community that the file does not name
Subsystem of GCF_000008545.1_ASM854v1 (knightmare0227/DuoMet), a genome-scale metabolic model of an organism or community that the file does not name. It holds 11 reactions and 9 genes.
The model file names no subsystems; reactions are grouped by the subsystem or pathway that their identifiers have in BiGG, VMH, KEGG or MetaCyc, so a group may be only a fragment of its pathway.

- L-Aspartate + ATP <=> 4-Phospho-L-aspartate + ADP in the cytosol. Aspartate kinase (EC 2.7.2.4), encoded by NP_228357.1 or NP_229318.1.
- L-Aspartate 4-semialdehyde + NADP+ + Phosphate <=> 4-Phospho-L-aspartate + H+ + NADPH in the cytosol. Aspartate-semialdehyde dehydrogenase (EC 1.2.1.11), encoded by NP_229323.1.
- L-Allo-threonine + NADP+ <=> L-2-Amino-3-oxobutanoate + H+ + NADPH in the cytosol. L-allo-threonine dehydrogenase (EC 1.1.1.381), no gene assigned.
- LL-2,6-Diaminoheptanedioate <=> Meso-2,6-Diaminoheptanedioate in the cytosol. Diaminopimelate epimerase (EC 5.1.1.7), encoded by NP_229322.1.
- Meso-2,6-Diaminoheptanedioate + H+ => CO2 + L-Lysine in the cytosol. Diaminopimelate decarboxylase (EC 4.1.1.20), encoded by NP_229317.1.
- L-Homoserine + NADP+ <=> L-Aspartate 4-semialdehyde + H+ + NADPH in the cytosol. Homoserine dehydrogenase (NADPH) (EC 1.1.1.3), encoded by NP_228357.1.
- L-Aspartate 4-semialdehyde + Pyruvate => 2,3-Dihydrodipicolinate + 2 H2O + H+ in the cytosol. Dihydrodipicolinate synthase, encoded by NP_229321.1.
- ATP + L-Homoserine => ADP + H+ + O-Phospho-L-homoserine in the cytosol. Homoserine kinase (EC 2.7.1.39), encoded by NP_228355.1.
- H2O + O-Phospho-L-homoserine => Phosphate + L-Threonine in the cytosol. Threonine synthase (EC 4.2.3.1), encoded by NP_228356.1.
- L-Threonine => Acetaldehyde + Glycine in the cytosol. Threonine aldolase (EC 4.1.2.48, 4.1.2.5), encoded by NP_229542.1.
- L-Allo-threonine => Acetaldehyde + Glycine in the cytosol. L-allo-Threonine Aldolase, encoded by NP_229542.1.